# Methane metabolism - Helicobacter pylori Cuz20
KEGG pathway hpu00680
Organism: Helicobacter pylori Cuz20 (Prokaryotes > Bacteria > Campylobacterota > Helicobacter)
The steps and any description are KEGG's general ones. This genome's genes are matched to them by orthology.
Class: Metabolism > Energy metabolism

Methane is metabolized principally by methanotrophs and methanogens in the global carbon cycle. Methanotrophs consume methane as the only source of carbon, while methanogens produce methane as a metabolic byproduct. Methylotrophs, which are microorganisms that can obtain energy for growth by oxidizing one-carbon compounds, such as methanol and methane, are situated between methanotrophs and methanogens. Methanogens can obtain energy for growth by converting a limited number of substrates to methane under anaerobic conditions. Three types of methanogenic pathways are known: CO2 to methane, methanol to methane, and acetate to methane. Methanogens use 2-mercaptoethanesulfonate (CoM; coenzyme M) as the terminal methyl carrier in methanogenesis and have four enzymes for CoM biosynthesis. Coenzyme B-Coenzyme M heterodisulfide reductase (Hdr), requiring for the final reaction steps of methanogenic pathway, is divided into two types: cytoplasmic HdrABC in most methanogens and membrane-bound HdrED in Methanosarcina species. In methanotrophs and methyltrophs methane is oxidized to form formaldehyde, which is at the diverging point for further oxidation to CO2 for energy source and assimilation for biosynthesis. There are three pathways that convert formaldehyde to C2 or C3 compounds: serine pathway, ribulose monophosphate pathway, and xylulose monophosphate pathway. The first two pathways are found in prokaryotes and the third is found in yeast. As a special case of methylotrophs, various amines can be used as carbon sources in trimethylamine metabolism.

## Serine biosynthesis, glycerate-3P => serine (module M00020, partly present)
(1) 3-Phospho-D-glycerate => 3-Phosphonooxypyruvate. 3-Phospho-D-glycerate + NAD+ <=> 3-Phosphonooxypyruvate + NADH + H+ (R01513, EC 1.1.1.95). Catalysed by D-3-phosphoglycerate dehydrogenase / 2-oxoglutarate reductase: HPCU_05355.
(2) 3-Phosphonooxypyruvate => O-Phospho-L-serine. Reaction R04173. No gene is listed for this step.
(3) O-Phospho-L-serine => L-Serine. O-Phospho-L-serine + H2O <=> L-Serine + Orthophosphate (R00582, EC 3.1.3.3). Catalysed by phosphoserine phosphatase: HPCU_03540.

## Formaldehyde assimilation, xylulose monophosphate pathway (module M00344, partly present)
(1) Formaldehyde => Glycerone. Reaction R01440. No gene is listed for this step.
(2) Glycerone => Glycerone phosphate. Reaction R01011. No gene is listed for this step.
(3) Glycerone phosphate <=> D-Fructose 1,6-bisphosphate. D-Fructose 1,6-bisphosphate <=> Glycerone phosphate + D-Glyceraldehyde 3-phosphate (R01068, EC 4.1.2.13). Catalysed by fructose-bisphosphate aldolase, class II: HPCU_00840.
(4) D-Fructose 1,6-bisphosphate => D-Fructose 6-phosphate. D-Fructose 1,6-bisphosphate + H2O <=> D-Fructose 6-phosphate + Orthophosphate (R00762, EC 3.1.3.11). Catalysed by fructose-1,6-bisphosphatase I: HPCU_07825.

## Further reactions
- Glycine => L-Serine. 5,10-Methylenetetrahydrofolate + Glycine + H2O <=> Tetrahydrofolate + L-Serine (R00945, EC 2.1.2.1). Catalysed by glycine hydroxymethyltransferase: HPCU_00880.
- 2-Phospho-D-glycerate <=> Phosphoenolpyruvate. 2-Phospho-D-glycerate <=> Phosphoenolpyruvate + H2O (R00658, EC 4.2.1.11). Catalysed by enolase 1/2/3: eno (HPCU_00735).
- Acetyl phosphate <=> Acetyl-CoA. Acetyl-CoA + Orthophosphate <=> CoA + Acetyl phosphate (R00230, EC 2.3.1.8). Catalysed by phosphate acetyltransferase: HPCU_04770.
- Acetate <=> Acetyl-CoA. ATP + Acetate + CoA <=> AMP + Diphosphate + Acetyl-CoA (R00235, EC 6.2.1.1). Catalysed by acetyl-CoA synthetase: HPCU_02345.
- L-Serine => 5,10-Methylenetetrahydromethanopterin. L-Serine + 5,6,7,8-Tetrahydromethanopterin <=> 5,10-Methylenetetrahydromethanopterin + Glycine + H2O (R09099, EC 2.1.2.1). Catalysed by glycine hydroxymethyltransferase: HPCU_00880.
- 2-Phospho-D-glycerate <=> 3-Phospho-D-glycerate (R01518, EC 5.4.2.12). Catalysed by 2,3-bisphosphoglycerate-independent phosphoglycerate mutase: HPCU_05110.
- Acetyl-CoA => Pyruvate. 2 Reduced ferredoxin + Acetyl-CoA + CO2 + 2 H+ <=> 2 Oxidized ferredoxin + Pyruvate + CoA (R01196, EC 1.2.7.1). Catalysed by pyruvate ferredoxin oxidoreductase alpha subunit: porA (HPCU_05625); pyruvate ferredoxin oxidoreductase beta subunit: HPCU_05630; pyruvate ferredoxin oxidoreductase delta subunit: porD (HPCU_05620); pyruvate ferredoxin oxidoreductase gamma subunit: HPCU_05615.
- Pyruvate => Phosphoenolpyruvate. ATP + Pyruvate + H2O <=> AMP + Phosphoenolpyruvate + Orthophosphate (R00199, EC 2.7.9.2). Catalysed by pyruvate, water dikinase: HPCU_00565.
- Trimethylamine N-oxide => Trimethylamine. Trimethylamine + 2 Ferricytochrome c + H2O <=> Trimethylamine N-oxide + 2 Ferrocytochrome c + 2 H+ (R02560, EC 1.7.2.3). Catalysed by trimethylamine-N-oxide reductase (cytochrome c): HPCU_05305.

## Compounds on the reference map, across all species
CO2; Pyruvate; Acetyl-CoA; Acetate; Oxaloacetate; Glycine; Glyoxylate; Formate; L-Serine; Formaldehyde; Phosphoenolpyruvate; L-Tyrosine; D-Fructose 6-phosphate; Tetrahydrofolate; Glycerone phosphate; D-Glyceraldehyde 3-phosphate; Methanol; 5,10-Methylenetetrahydrofolate; (S)-Malate; Hydroxypyruvate; Glycerone; 3-Phospho-D-glycerate; D-Ribulose 5-phosphate; Methylamine; Acetyl phosphate; D-Xylulose 5-phosphate; CO; D-Glycerate; 2-Oxoadipate; D-Fructose 1,6-bisphosphate; Tyramine; Dimethylamine; Trimethylamine; Sulfoacetaldehyde; 2-Phospho-D-glycerate; Methanofuran; Coenzyme F420; Formylmethanofuran; O-Phospho-L-serine; S-Formylglutathione; N-Methyl-L-glutamate; Reduced coenzyme F420; Trimethylamine N-oxide; 5,6,7,8-Tetrahydromethanopterin; 5-Formyl-5,6,7,8-tetrahydromethanopterin; Methane; 3-Phosphonooxypyruvate; Coenzyme M; 2-(Methylthio)ethanesulfonate; 5,10-Methenyltetrahydromethanopterin; L-Malyl-CoA; 5,10-Methylenetetrahydromethanopterin; 5-Methyl-5,6,7,8-tetrahydromethanopterin; Coenzyme B; 5-Amino-6-(1-D-ribitylamino)uracil; Coenzyme M 7-mercaptoheptanoylthreonine-phosphate heterodisulfide; 3-Sulfopyruvate; D-arabino-Hex-3-ulose 6-phosphate; (2R)-O-Phospho-3-sulfolactate; (2R)-3-Sulfolactate; S-(Hydroxymethyl)glutathione; (R)-(Homo)2-citrate; 2-Oxopimelate; 2-Oxosuberate; 7-Oxoheptanoic acid; 7-Mercaptoheptanoic acid; 7-Mercaptoheptanoylthreonine; (-)-threo-Iso(homo)2-citrate; (R)-(Homo)3-citrate; (-)-threo-Iso(homo)3-citrate; 5-Methyl-H4SPT; Tetrahydrosarcinapterin; Coenzyme F420-3; Coenzyme F420-1; Coenzyme F420-0; 7,8-Didemethyl-8-hydroxy-5-deazariboflavin; (2S)-Lactyl-2-diphospho-5'-guanosine; (2S)-2-Phospholactate; cis-(Homo)2-aconitate; cis-(Homo)3-aconitate; gamma-Glutamyltyramine; (5-Formylfuran-3-yl)methyl phosphate; [5-(Aminomethyl)furan-3-yl]methyl phosphate; [5-(Aminomethyl)furan-3-yl]methyl diphosphate; (4-{4-[2-(gamma-L-Glutamylamino)ethyl]phenoxymethyl}furan-2-yl)methanamine; 5-Amino-5-(4-hydroxybenzyl)-6-(D-ribitylimino)-5,6-dihydrouracil; Dehydro coenzyme F420-0; Enolpyruvoyl-2-diphospho-5'-guanosine

## Related pathways
- Glycolysis / Gluconeogenesis; Pentose phosphate pathway; Glycine, serine and threonine metabolism; Lysine biosynthesis; Glyoxylate and dicarboxylate metabolism; Other carbon fixation pathways; Riboflavin metabolism; Folate biosynthesis; Nitrogen metabolism; Sulfur metabolism
